Threonine and Lysine Metabolism in an organism or community that the file does not name
Subsystem of CS_bin_22_pep (JianfengLiu1/Biohydrogen_GEMs_iMeta), a genome-scale metabolic model of an organism or community that the file does not name. It holds 6 reactions and 4 genes.
The model file names no subsystems; reactions are grouped by the subsystem or pathway that their identifiers have in BiGG, VMH, KEGG or MetaCyc, so a group may be only a fragment of its pathway.

1. Aspartate kinase (ASPK), EC 2.7.2.4
   L-Aspartate + ATP ⇌ 4-Phospho-L-aspartate + ADP  (cytosol)
   Genes: CS_bin_22_GM000819

2. Aspartate-semialdehyde dehydrogenase (ASAD), EC 1.2.1.11
   L-Aspartate 4-semialdehyde + NADP+ + Phosphate ⇌ 4-Phospho-L-aspartate + H+ + NADPH  (cytosol)

3. Diaminopimelate epimerase (DAPE), EC 5.1.1.7
   LL-2,6-Diaminoheptanedioate ⇌ Meso-2,6-Diaminoheptanedioate  (cytosol)
   Genes: CS_bin_22_GM000175

4. Homoserine dehydrogenase (NADPH) (HSDy), EC 1.1.1.3
   L-Homoserine + NADP+ ⇌ L-Aspartate 4-semialdehyde + H+ + NADPH  (cytosol)

5. Dihydrodipicolinate synthase (DHDPS)
   L-Aspartate 4-semialdehyde + Pyruvate → 2,3-Dihydrodipicolinate + 2 H2O + H+  (cytosol)
   Genes: CS_bin_22_GM000605

6. Dihydrodipicolinate reductase (NADPH) (DHDPRy), EC 1.3.1.26
   2,3-Dihydrodipicolinate + H+ + NADPH → NADP+ + 2,3,4,5-Tetrahydrodipicolinate  (cytosol)
   Genes: CS_bin_22_GM000174

Genes: CS_bin_22_GM000819, CS_bin_22_GM000175, CS_bin_22_GM000174, CS_bin_22_GM000605